# De Novo Triacylglycerol Biosynthesis TG(18:3(9Z,12Z,15Z)/20:0/24:1(15Z)) (SMP0075874, PW076890)

Organism: Bos taurus
Category: Metabolic

## Description
A triglyceride (TG, triacylglycerol, TAG, or triacylglyceride) is an ester derived from glycerol and three fatty acids. Triglycerides are the main constituents of body fat in humans and other animals, as well as vegetable fat. They are also present in the blood to enable the bidirectional transference of adipose fat and blood glucose from the liver, and are a major component of human skin oils (Wikipedia). De novo biosynthesis of triglycerides is also known as the phosphatidic acid pathway, and it is mainly associated with the liver and adipose tissue. All membrane-localized enzymes are coloured dark green in the image. First, dihydroxyacetone phosphate (or glycerone phosphate) from glycolysis is used by the cytosolic enzyme glycerol-3-phosphate dehydrogenase [NAD(+)] to synthesize sn-glycerol 3-phosphate. Second, the mitochondrial outer membrane enzyme glycerol-3-phosphate acyltransferase esterifies an acyl-group to the sn-1 position of sn-glycerol 3-phosphate to form 1-acyl-sn-glycerol 3-phosphate (lysophosphatidic acid or LPA). The next three steps are localized to the endoplasmic reticulum membrane. The enzyme 1-acyl-sn-glycerol-3-phosphate acyltransferase converts LPA into phosphatidic acid (1,2-diacyl-sn-glycerol 3-phosphate) by esterifying an acyl-group to the sn-2 position of the glycerol backbone. Next, magnesium-dependent phosphatidate phosphatase catalyzes the conversion of phosphatidic acid into diacylglycerol. Last, the enzyme diacylglycerol O-acyltransferase synthesizes triacylglycerol from diacylglycerol and a fatty acyl-CoA.

## Proteins
Glycerol-3-phosphate dehydrogenase [NAD(+)], cytoplasmic (GPD1, Q5EA88); Dihydroxyacetone phosphate acyltransferase (GNPAT, A4IF87); Lipin 1 (LPIN1, E1BPE8); Diacylglycerol O-acyltransferase 1 (DGAT1, Q8MK44); 1-acyl-sn-glycerol-3-phosphate acyltransferase alpha (AGPAT1, Q95JH2)

## Metabolites
Coenzyme A; DG(18:3(9Z,12Z,15Z)/20:0/0:0); Dihydroxyacetone phosphate; Eicosanoyl-CoA; Glycerol 3-phosphate; Hydrogen Ion; LPA(18:3(9Z,12Z,15Z)/0:0); NAD; NADH; Nervonoyl-CoA; PA(18:3(9Z,12Z,15Z)/20:0); Phosphate; TG(18:3(9Z,12Z,15Z)/20:0/24:1(15Z)); Water; alpha-Linolenoyl-CoA

## Steps
1. NADH + Dihydroxyacetone phosphate + Hydrogen Ion => NAD + Glycerol 3-phosphate; catalyst: Glycerol-3-phosphate dehydrogenase [NAD(+)], cytoplasmic (GPD1)
2. alpha-Linolenoyl-CoA + Glycerol 3-phosphate => Coenzyme A + LPA(18:3(9Z,12Z,15Z)/0:0); catalyst: Dihydroxyacetone phosphate acyltransferase (GNPAT)
3. Transport: LPA(18:3(9Z,12Z,15Z)/0:0) [Mitochondrial Outer Membrane] => LPA(18:3(9Z,12Z,15Z)/0:0) [Endoplasmic Reticulum Membrane]
4. Eicosanoyl-CoA + LPA(18:3(9Z,12Z,15Z)/0:0) => Coenzyme A + PA(18:3(9Z,12Z,15Z)/20:0); catalyst: 1-acyl-sn-glycerol-3-phosphate acyltransferase alpha (AGPAT1)
5. Water + PA(18:3(9Z,12Z,15Z)/20:0) => DG(18:3(9Z,12Z,15Z)/20:0/0:0) + Phosphate; catalyst: Lipin 1 (LPIN1)
6. Nervonoyl-CoA + DG(18:3(9Z,12Z,15Z)/20:0/0:0) => Coenzyme A + TG(18:3(9Z,12Z,15Z)/20:0/24:1(15Z)); catalyst: Diacylglycerol O-acyltransferase 1 (DGAT1)

## Linked pathways
Glycolysis via Dihydroxyacetone phosphate